Path2Models BMID000000141660: Peptidoglycan biosynthesis
Organism: Staphylococcus aureus (strain COL)
17 reactions and 14 genes.
The model assigns no subsystems; reactions are grouped by the KEGG pathway of their KEGG reaction, so a group may be only a fragment of its pathway. Arrows are two-way because the pipeline did not curate directions.

- H(+) + UDP-N-acetylmuramoyl-L-alanyl-D-glutamyl-6-carboxy-L-lysyl-D-alanyl-D-alanine + ADP + phosphate <=> UDP-N-acetylmuramoyl-L-alanyl-D-gamma-glutamyl-meso-2,6-diaminoheptanedioate(4-) + ATP + D-alanyl-D-alanine in the intracellular. UDP-N-acetylmuramoyl-L-alanyl-D-glutamyl-meso-2,6-diaminoheptanedioate:D-alanyl-D-alanine ligase(ADP-forming) (EC 6.3.2.10, 6.3.2.15), encoded by SACOL2073.
- H(+) + D-alanyl-D-alanine + ADP + phosphate <=> 2 D-alanine zwitterion + ATP in the intracellular. D-alanine:D-alanine ligase (ADP-forming) (EC 6.3.2.4), encoded by SACOL2074.
- H(+) + ADP + UDP-N-acetyl-alpha-D-muramoyl-L-alanyl-gamma-D-glutamyl-L-lysyl-D-alanyl-D-alanine + phosphate <=> ATP + D-alanyl-D-alanine + UDP-N-acetylmuramoyl-L-alanyl-D-gamma-glutamyl-L-lysine(3-) in the intracellular. UDP-N-acetylmuramoyl-L-alanyl-D-glutamyl-L-lysine:alanyl-D-alanine ligase (ADP-forming) (EC 6.3.2.10), encoded by SACOL2073.
- H(+) + ADP + UDP-N-acetylmuramoyl-L-alanyl-D-gamma-glutamyl-L-lysine(3-) + phosphate <=> ATP + L-lysinium(1+) + UDP-N-acetylmuramoyl-L-alanyl-D-glutamate(4-) in the intracellular. UDP-N-acetylmuramoyl-L-alanyl-D-glutamate:L-lysine gamma-ligase (ADP-forming) (EC 6.3.2.7), encoded by SACOL1023.
- H(+) + ADP + phosphate + UDP-N-acetylmuramoyl-L-alanyl-D-glutamate(4-) <=> UDP-N-acetylmuramoyl-L-alaninate(3-) + ATP + D-glutamate in the intracellular. UDP-N-acetylmuramoyl-L-alanine:D-glutamate ligase(ADP-forming) (EC 6.3.2.9), encoded by SACOL1196.
- H(+) + UDP-N-acetylmuramoyl-L-alaninate(3-) + ADP + phosphate <=> ATP + L-alanine zwitterion + UDP-N-acetyl-alpha-D-muramate in the intracellular. UDP-N-acetylmuramate:L-alanine ligase (ADP-forming) (EC 6.3.2.8), encoded by SACOL1790.
- H(+) + NADH(2-) + UDP-N-acetyl-3-O-(1-carboxylatovinyl)-alpha-D-glucosamine <=> UDP-N-acetyl-alpha-D-muramate + NAD(+) in the intracellular. UDP-N-acetylmuramate:NADP+ oxidoreductase (EC 1.1.1.158), encoded by SACOL0801.
- H(+) + UDP-N-acetyl-3-O-(1-carboxylatovinyl)-alpha-D-glucosamine + NADPH <=> NADP(+) + UDP-N-acetyl-alpha-D-muramate in the intracellular. UDP-N-acetylmuramate:NADP+ oxidoreductase (EC 1.1.1.158), encoded by SACOL0801.
- H2O + Undecaprenyl diphosphate <=> H(+) + ditrans,octacis-undecaprenyl phosphate + phosphate in the intracellular. undecaprenyl-diphosphate phosphohydrolase (EC 3.6.1.27), encoded by SACOL0743.
- undecaprenyldiphosphonato-N-acetylmuramoyl-L-alanyl-D-gamma-glutamyl-L-lysyl-D-alanyl-D-alanine + UMP(2-) <=> UDP-N-acetyl-alpha-D-muramoyl-L-alanyl-gamma-D-glutamyl-L-lysyl-D-alanyl-D-alanine + ditrans,octacis-undecaprenyl phosphate in the intracellular. UDPMurAc(oyl-L-Ala-D-gamma-Glu-L-Lys-D-Ala-D-Ala):undecaprenyl-phosphate phospho-N-acetylmuramoyl-pentapeptide-transferase (EC 2.7.8.13), encoded by SACOL1195.
- UDP-N-acetylmuramoyl-L-alanyl-D-glutamyl-6-carboxy-L-lysyl-D-alanyl-D-alanine + ditrans,octacis-undecaprenyl phosphate <=> N-acetylmuramoyl-L-alanyl-D-glutamyl-meso-2,6-diaminopimelyl-D-alanyl-D-alanine-diphosphoundecaprenol + UMP(2-) in the intracellular. UDP-N-acetylmuramoyl-L-alanyl-gamma-D-glutamyl-meso-2,6-diaminopimeloyl-D-alanyl-D-alanine:undecaprenyl-phosphate phospho-N-acetylmuramoyl-pentapeptide-transferase (EC 2.7.8.13), encoded by SACOL1195.
- H(+) + N-acetylmuramoyl-L-alanyl-D-glutamyl-meso-2,6-diaminopimelyl-D-alanyl-D-alanine-diphosphoundecaprenyl-N-acetylglucosamine + UDP <=> N-acetylmuramoyl-L-alanyl-D-glutamyl-meso-2,6-diaminopimelyl-D-alanyl-D-alanine-diphosphoundecaprenol + UDP-N-acetyl-alpha-D-glucosamine(2-) in the intracellular. UDP-N-acetyl-D-glucosamine:undecaprenyl-diphospho-N-acetylmuramoyl-L-alanyl-gamma-D-glutamyl-meso-2,6-diaminopimeloyl-D-alanyl-D-alanine 4-beta-N-acetylglucosaminlytransferase (EC 2.4.1.227), encoded by SACOL1453.
- UDP-N-acetyl-alpha-D-glucosamine(2-) + phosphoenolpyruvate <=> UDP-N-acetyl-3-O-(1-carboxylatovinyl)-alpha-D-glucosamine + phosphate in the intracellular. Phosphoenolpyruvate:UDP-N-acetyl-D-glucosamine 1-carboxyvinyl-transferase (EC 2.5.1.7), encoded by SACOL2092 or SACOL2116.
- H(+) + undecaprenyldiphosphonato-N-acetyl-(N-acetylglucosaminyl)muramoyl-L-alanyl-gamma-D-glutamyl-L-lysyl-D-alanyl-D-alanine + UDP <=> undecaprenyldiphosphonato-N-acetylmuramoyl-L-alanyl-D-gamma-glutamyl-L-lysyl-D-alanyl-D-alanine + UDP-N-acetyl-alpha-D-glucosamine(2-) in the intracellular. UDP-N-acetyl-D-glucosamine:N-acetyl-alpha-D-muramyl(oyl-L-Ala-gamma-D-Glu-L-Lys-D-Ala-D-Ala)-diphosphoundecaprenol 4-beta-N-acetylglucosaminlytransferase (EC 2.4.1.227), encoded by SACOL1453.
- undecaprenyldiphospho-N-acetyl-(N-acetylglucosaminyl)muramoyl-L-alanyl-D-isoglutaminyl-L-lysyl-D-alanyl-D-alanine + glycyl-tRNA(Gly) <=> undecaprenyldiphospho-N-acetyl-(N-acetylglucosaminyl)muramoyl-L-alanyl-D-isoglutaminyl-(glycyl)-L-lysyl-D-alanyl-D-alanine + tRNA(Gly) in the intracellular. glycyl-tRNA:undecaprenyl-diphospho-N-acetylmuramoyl-(N-acetylglucosamine)-L-alanyl-D-isoglutaminyl-L-lysyl-D-alanyl-D-alanine N6-glycyltransferase (EC 2.3.2.16), encoded by SACOL2253.
- undecaprenyldiphospho-N-acetyl-(N-acetylglucosaminyl)muramoyl-L-alanyl-D-isoglutaminyl-(glycyl)-L-lysyl-D-alanyl-D-alanine + 2 glycyl-tRNA(Gly) <=> undecaprenyldiphospho-N-acetyl-(N-acetylglucosaminyl)muramoyl-L-alanyl-D-isoglutaminyl-(glycyl)3-L-lysyl-D-alanyl-D-alanine + 2 tRNA(Gly) in the intracellular. glycyl-tRNA:undecaprenyl-diphospho-N-acetylmuramoyl-(N-acetylglucosamine)-L-alanyl-D-isoglutaminyl-L-lysyl-(glycyl)-D-alanyl-D-alanine glycyltransferase (EC 2.3.2.17), encoded by SACOL1410.
- undecaprenyldiphospho-N-acetyl-(N-acetylglucosaminyl)muramoyl-L-alanyl-D-isoglutaminyl-(glycyl)3-L-lysyl-D-alanyl-D-alanine + 2 glycyl-tRNA(Gly) <=> undecaprenyldiphospho-N-acetyl-(N-acetylglucosaminyl)muramoyl-L-alanyl-D-isoglutaminyl-(glycyl)5-L-lysyl-D-alanyl-D-alanine + 2 tRNA(Gly) in the intracellular. glycyl-tRNA:undecaprenyl-diphospho-N-acetylmuramoyl-(N-acetylglucosamine)-L-alanyl-D-isoglutaminyl-L-lysyl-(glycyl)3-D-alanyl-D-alanine glycyltransferase (EC 2.3.2.18), encoded by SACOL1411.

Genes: SACOL2073, SACOL1790, SACOL1196, SACOL2074, SACOL2092, SACOL2116, SACOL0801, SACOL0743, SACOL1453, SACOL1195, SACOL1023, SACOL2253, SACOL1410, SACOL1411